Sulfur metabolism in Leptotrichia hofstadii
Subsystem of 157688.7 (emmamglass/ProbioticsAndWomensHealth), a genome-scale metabolic model of Leptotrichia hofstadii. It holds 5 reactions and 5 genes.
The model file names no subsystems; reactions are grouped by the subsystem or pathway that their identifiers have in BiGG, VMH, KEGG or MetaCyc, so a group may be only a fragment of its pathway.
Identifiers like pam:PANA_1376 are KEGG genes, often of other species, which seem to stand in for this genome's matching genes.

1. alkanesulfonate, reduced-FMN:oxygen oxidoreductase, EC 1.14.14.5
   Alkanesulfonate + O2 + FMNH2 <-> RCHO + H2O + FMN + Sulfite  (cytosol)
   Genes: pam:PANA_1376

2. Sulfite Reductase (Ferredoxin), EC 1.8.7.1
   6 Reducedferredoxin + 6 H+ + Sulfite <-> 6 Oxidizedferredoxin + 3 H2O + H2S  (cytosol)
   Genes: lhf:JCM16775_2046

3. 3'-Phospho-5'-Adenylyl Sulfate 3'-Phosphohydrolase, EC 3.1.3.7
   H2O + 3-phosphoadenylylsulfate -> Phosphate + APS  (cytosol)
   Genes: lhf:JCM16775_0128

4. Amp,Sulfite:Acceptor Oxidoreductase (Adenosine-5'-Phosphosulfate-Forming), EC 1.8.99.2
   APS + FADH2 -> FAD + Sulfite + AMP + H+  (cytosol)
   Genes: lba:Lebu_0375 or lhf:JCM16775_2044

5. L-Homocysteine Hydrogen-Sulfide-Lyase (Deaminating; 2-Oxobutanoate-Forming), EC 4.4.1.2
   H2O + Homocysteine -> NH3 + H+ + 2-Oxobutyrate + H2S  (cytosol)

Genes: lba:Lebu_0375, lhf:JCM16775_2044, pam:PANA_1376, lhf:JCM16775_2046, lhf:JCM16775_0128